Pathway: Carbon fixation in photosynthetic organisms - Pseudomonas aeruginosa M18
KEGG pathway paf00710
Organism: Pseudomonas aeruginosa M18 (Prokaryotes > Bacteria > other Gammaproteobacteria > Pseudomonas)
Projected from a reference pathway through KEGG orthologs, so not all of it need apply to this organism.
Class: Metabolism > Energy metabolism

## Reductive pentose phosphate cycle (Calvin cycle) (module M00165, partly present)
1. CO2 + D-Ribulose 1,5-bisphosphate => 3-Phospho-D-glycerate. Reaction R00024. No gene is listed for this step.
2. 3-Phospho-D-glycerate => 3-Phospho-D-glyceroyl phosphate. ATP + 3-Phospho-D-glycerate <=> ADP + 3-Phospho-D-glyceroyl phosphate (R01512, EC 2.7.2.3). Catalysed by phosphoglycerate kinase: pgk (PAM18_0553).
3. 3-Phospho-D-glyceroyl phosphate => D-Glyceraldehyde 3-phosphate. D-Glyceraldehyde 3-phosphate + Orthophosphate + NAD+ <=> 3-Phospho-D-glyceroyl phosphate + NADH + H+ (R01061, EC 1.2.1.12). Catalysed by glyceraldehyde 3-phosphate dehydrogenase (phosphorylating): gapA (PAM18_1777), PAM18_1959.
4. D-Glyceraldehyde 3-phosphate <=> Glycerone phosphate (R01015, EC 5.3.1.1). Catalysed by triosephosphate isomerase (TIM): tpiA (PAM18_4856).
5. D-Glyceraldehyde 3-phosphate + Glycerone phosphate => D-Fructose 1,6-bisphosphate. D-Fructose 1,6-bisphosphate <=> Glycerone phosphate + D-Glyceraldehyde 3-phosphate (R01068, EC 4.1.2.13). Catalysed by fructose-bisphosphate aldolase, class II: fda (PAM18_0556).
6. D-Fructose 1,6-bisphosphate => D-Fructose 6-phosphate. D-Fructose 1,6-bisphosphate + H2O <=> D-Fructose 6-phosphate + Orthophosphate (R00762, EC 3.1.3.11). Catalysed by fructose-1,6-bisphosphatase I: fbp (PAM18_5224).
7. D-Fructose 6-phosphate + D-Glyceraldehyde 3-phosphate <=> D-Erythrose 4-phosphate + D-Xylulose 5-phosphate (R01067, EC 2.2.1.1). Catalysed by transketolase: tktA (PAM18_0549).
8. D-Erythrose 4-phosphate + Glycerone phosphate => Sedoheptulose 1,7-bisphosphate. Sedoheptulose 1,7-bisphosphate <=> Glycerone phosphate + D-Erythrose 4-phosphate (R01829, EC 4.1.2.13). Catalysed by fructose-bisphosphate aldolase, class II: fda.
9. From the product of step 7: D-Erythrose 4-phosphate + D-Fructose 6-phosphate => Sedoheptulose 7-phosphate + D-Glyceraldehyde 3-phosphate. Sedoheptulose 7-phosphate + D-Glyceraldehyde 3-phosphate <=> D-Erythrose 4-phosphate + D-Fructose 6-phosphate (R08575, EC 2.2.1.2). Catalysed by transaldolase: tal (PAM18_2167).
10. From the product of step 8: Sedoheptulose 1,7-bisphosphate => Sedoheptulose 7-phosphate. Reaction R01845. No gene is listed for this step.
11. Sedoheptulose 7-phosphate + D-Glyceraldehyde 3-phosphate <=> D-Ribose 5-phosphate + D-Xylulose 5-phosphate (R01641, EC 2.2.1.1). Catalysed by transketolase: tktA.
12. D-Ribose 5-phosphate <=> D-Ribulose 5-phosphate (R01056, EC 5.3.1.6). Catalysed by ribose 5-phosphate isomerase A: rpiA (PAM18_0327).
13. From the product of step 11: D-Xylulose 5-phosphate => D-Ribulose 5-phosphate. D-Ribulose 5-phosphate <=> D-Xylulose 5-phosphate (R01529, EC 5.1.3.1). Catalysed by ribulose-phosphate 3-epimerase: rpe (PAM18_0608).
14. D-Ribulose 5-phosphate => D-Ribulose 1,5-bisphosphate. Reaction R01523. No gene is listed for this step.

## C4-dicarboxylic acid cycle, phosphoenolpyruvate carboxykinase type (module M00170, partly present)
1. Phosphoenolpyruvate => Oxaloacetate. Orthophosphate + Oxaloacetate <=> H2O + Phosphoenolpyruvate + CO2 (R00345, EC 4.1.1.31). Catalysed by phosphoenolpyruvate carboxylase: ppc (PAM18_1259).
2. Oxaloacetate <=> L-Aspartate. Reaction R00355. No gene is listed for this step.
3. L-Aspartate <=> Oxaloacetate. Reaction R00355. No gene is listed for this step.
4. Oxaloacetate => Phosphoenolpyruvate. ATP + Oxaloacetate <=> ADP + Phosphoenolpyruvate + CO2 (R00341, EC 4.1.1.49). Catalysed by phosphoenolpyruvate carboxykinase (ATP): pckA (PAM18_5311).

## Further reactions
* (S)-Malate <=> Pyruvate + CO2. (S)-Malate + NADP+ <=> Pyruvate + CO2 + NADPH + H+ (R00216, EC 1.1.1.40). Catalysed by malate dehydrogenase (oxaloacetate-decarboxylating)(NADP+): PAM18_5161.
